fatty acid beta-oxidation II (peroxisome) in Francisella tularensis subsp. holarctica
Subsystem of 119857.297 (emmamglass/PATHGENN), a genome-scale metabolic model of Francisella tularensis subsp. holarctica. It holds 3 reactions and 1 gene.
The model file names no subsystems; reactions are grouped by the subsystem or pathway that their identifiers have in BiGG, VMH, KEGG or MetaCyc, so a group may be only a fragment of its pathway.
Identifiers like fth:FTH_0585 are KEGG genes, often of other species, which seem to stand in for this genome's matching genes.

1. Acyl-Coa Oxidase, EC 1.3.3.6
   Myristoyl-CoA + O2 -> H2O2 + (2E)-Tetradecenoyl-CoA  (cytosol)
   Genes: fth:FTH_0585

2. Acyl-Coa Oxidase, EC 1.3.3.6
   Palmitoyl-CoA + O2 -> (2E)-Hexadecenoyl-CoA + H2O2  (cytosol)
   Genes: fth:FTH_0585

3. Acyl-Coa Oxidase, EC 1.3.3.6
   Hexanoyl-CoA + O2 -> (2E)-Hexenoyl-CoA + H2O2  (cytosol)
   Genes: fth:FTH_0585